One subsystem of AGORA2 Escherichia coli P0304777 4, a genome-scale metabolic model of Escherichia coli P0304777 4, version 2.01: 22 reactions and 28 genes.

1. Aminoacetone:Oxygen Oxidoreductase (Deaminating) (Flavin-Containing), EC 1.4.3.21, 1.4.3.4, 1.4.3.6
   ammonioacetone + Water + O2 -> Hydrogen peroxide + methylglyoxal + Ammonium  (cytosol)
   Genes: ECP03047774_RS07455

2. aspartate kinase, irreversible
   L-aspartate + ATP -> 4-Phospho-L-aspartate + ADP  (cytosol)
   Genes: 1116166.3.4235.peg or 1116166.3.4326.peg or 1116166.3.4813.peg

3. aspartate-semialdehyde dehydrogenase, EC 1.2.1.11
   L-Aspartate 4-semialdehyde + Nicotinamide adenine dinucleotide phosphate + hydrogenphosphate <-> 4-Phospho-L-aspartate + proton + Nicotinamide adenine dinucleotide phosphate - reduced  (cytosol)
   Genes: 1116166.3.2451_2.peg or 1116166.3.3636_2.peg

4. choline dehydrogenase, EC 1.1.1.-, 1.1.1.1
   Choline + Nicotinamide adenine dinucleotide -> betaine aldehyde + proton + Nicotinamide adenine dinucleotide - reduced  (cytosol)
   Genes: ECP03047774_RS01490

5. betaine-aldehyde dehydrogenase, EC 1.2.1.8
   betaine aldehyde + Water + Nicotinamide adenine dinucleotide -> glycine betaine + 2 proton + Nicotinamide adenine dinucleotide - reduced  (cytosol)
   Genes: ECP03047774_RS01495

6. betaine-aldehyde dehydrogenase, EC 1.2.1.8
   betaine aldehyde + Water + Nicotinamide adenine dinucleotide phosphate -> glycine betaine + 2 proton + Nicotinamide adenine dinucleotide phosphate - reduced  (cytosol)
   Genes: ECP03047774_RS01495

7. homoserine dehydrogenase (NADH), EC 1.1.1.3
   L-homoserine + Nicotinamide adenine dinucleotide <-> L-Aspartate 4-semialdehyde + proton + Nicotinamide adenine dinucleotide - reduced  (cytosol)
   Genes: 1116166.3.4235_1.peg or 1116166.3.4813_1.peg

8. homoserine dehydrogenase (NADPH), EC 1.1.1.3
   L-homoserine + Nicotinamide adenine dinucleotide phosphate <-> L-Aspartate 4-semialdehyde + proton + Nicotinamide adenine dinucleotide phosphate - reduced  (cytosol)
   Genes: 1116166.3.4235.peg or 1116166.3.4813.peg

9. homoserine kinase, EC 2.7.1.39
   ATP + L-homoserine -> ADP + proton + O-phosphonato-L-homoserine(2-)  (cytosol)
   Genes: 1116166.3.4814_6.peg

10. Threonine Synthase, EC 4.2.3.1
   Water + O-phosphonato-L-homoserine(2-) -> hydrogenphosphate + L-threonine  (cytosol)
   Genes: 1116166.3.4815.peg

11. Threonine aldolase
   L-threonine -> Acetaldehyde + Glycine  (cytosol)
   Genes: 1116166.3.890.peg

12. glycine-cleavage complex, EC 1.4.4.2
   Glycine + proton + Lipoylprotein -> S-Aminomethyldihydrolipoylprotein + Carbon dioxide  (cytosol)
   Genes: ECP03047774_RS15750

13. glycine cleavage complex, EC 2.1.2.10
   S-Aminomethyldihydrolipoylprotein + 5,6,7,8-Tetrahydrofolate -> Dihydrolipolprotein + 5,10-Methylenetetrahydrofolate + Ammonium  (cytosol)
   Genes: ECP03047774_RS15755 and ECP03047774_RS15760

14. glycine-cleavage complex, EC 1.8.1.4
   Dihydrolipolprotein + Nicotinamide adenine dinucleotide -> proton + Lipoylprotein + Nicotinamide adenine dinucleotide - reduced  (cytosol)
   Genes: ECP03047774_RS00595 or (ECP03047774_RS15755 and ECP03047774_RS15750) or (ECP03047774_RS15755 and unknown genes

15. Glycine Hydroxymethyltransferase, Reversible, EC 2.1.2.1
   L-serine + 5,6,7,8-Tetrahydrofolate <-> Glycine + Water + 5,10-Methylenetetrahydrofolate  (cytosol)
   Genes: 1116166.3.2670.peg

16. glycine C-acetyltransferase, EC 2.3.1.29
   Acetyl-CoA + Glycine <-> L-2-amino-3-oxobutanoic acid + Coenzyme A  (cytosol)
   Genes: 1116166.3.3221_5.peg or 1116166.3.3856_4.peg

17. L-threonine dehydrogenase, EC 1.1.1.103
   Nicotinamide adenine dinucleotide + L-threonine -> L-2-amino-3-oxobutanoic acid + proton + Nicotinamide adenine dinucleotide - reduced  (cytosol)
   Genes: 1116166.3.3855.peg

18. L-Threonine Deaminase, EC 4.3.1.19
   L-threonine -> 2-Oxobutanoate + Ammonium  (cytosol)
   Genes: 1116166.3.3373_2.peg or 1116166.3.4064_3.peg

19. 3-Phospho-D-glycerateNAD+ 2-oxidoreductase, EC 1.1.1.95
   3-Phospho-D-glycerate + Nicotinamide adenine dinucleotide <-> 3-phosphonatooxypyruvate(3-) + proton + Nicotinamide adenine dinucleotide - reduced  (cytosol)
   Genes: 1116166.3.1143.peg

20. Phosphoserine Transaminase, EC 2.6.1.52
   3-phosphonatooxypyruvate(3-) + L-glutamate -> 2-Oxoglutarate + O-Phospho-L-serine  (cytosol)
   Genes: 1116166.3.928_2.peg

21. Phosphoserine Phosphatase (L-Serine), EC 3.1.3.3
   Water + O-Phospho-L-serine -> hydrogenphosphate + L-serine  (cytosol)
   Genes: 1116166.3.2680_6.peg or 1116166.3.4796_4.peg

22. d_Serine deaminase, EC 4.3.1.18
   D-serine -> Ammonium + Pyruvate  (cytosol)
   Genes: ECP03047774_RS12615

Subsystem: Glycine, serine, alanine, and threonine metabolism